# Microbial metabolism in diverse environments - Brucella melitensis bv. 1 16M (part 2 of 2)
KEGG pathway bmel01120
Organism: Brucella melitensis bv. 1 16M (Prokaryotes > Bacteria > Alphaproteobacteria > Brucella)
Projected from a reference pathway through KEGG orthologs, so not all of it need apply to this organism.

Further reactions
- Succinate semialdehyde <=> Succinate. Succinate semialdehyde + NAD+ + H2O <=> Succinate + NADH + H+ (R00713, EC 1.2.1.16). Catalysed by succinate-semialdehyde dehydrogenase / glutarate-semialdehyde dehydrogenase: DK63_1044, DK63_2379, DK63_3057.
- Succinate semialdehyde <=> Succinate. Succinate semialdehyde + NADP+ + H2O <=> Succinate + NADPH + H+ (R00714, EC 1.2.1.16, 1.2.1.79). Catalysed by succinate-semialdehyde dehydrogenase / glutarate-semialdehyde dehydrogenase: DK63_1044, DK63_2379, DK63_3057.
- (S)-3-Hydroxybutanoyl-CoA <=> Acetoacetyl-CoA. (S)-3-Hydroxybutanoyl-CoA + NADP+ <=> Acetoacetyl-CoA + NADPH + H+ (R01976, EC 1.1.1.157). Catalysed by 3-hydroxybutyryl-CoA dehydrogenase: DK63_1334, DK63_2236, DK63_3047.
- Adipyl-CoA <=> 5-Carboxy-2-pentenoyl-CoA. Adipyl-CoA + FAD <=> 5-Carboxy-2-pentenoyl-CoA + FADH2 (R06943, EC 1.3.99.-). Catalysed by acyl-CoA dehydrogenase: DK63_2233, DK63_3045.
- L-Glutamate <=> L-Glutamine. 2 L-Glutamate + NADP+ <=> L-Glutamine + 2-Oxoglutarate + NADPH + H+ (R00114, EC 1.4.1.13). Catalysed by glutamate synthase (NADPH) large chain: DK63_3203; glutamate synthase (NADPH) small chain: DK63_2080.
- L-Glutamate <=> 2-Oxoglutarate. L-Glutamate + NAD+ + H2O <=> 2-Oxoglutarate + Ammonia + NADH + H+ (R00243, EC 1.4.1.2). Catalysed by glutamate dehydrogenase: DK63_1200.
- 2-Oxoglutarate <=> Succinyl-CoA. 2-Oxoglutarate + CoA + NAD+ <=> Succinyl-CoA + CO2 + NADH + H+ (R08549, EC 1.2.1.105). Catalysed by 2-oxoglutarate dehydrogenase E1 component: sucA (DK63_1295); dihydrolipoyl dehydrogenase: lpdA, lpdV; 2-oxoglutarate dehydrogenase E2 component (dihydrolipoamide succinyltransferase): sucB (DK63_1294).
- 4-Aminobutanoate <=> Succinate semialdehyde. 4-Aminobutanoate + Pyruvate <=> Succinate semialdehyde + L-Alanine (R10178, EC 2.6.1.96). Catalysed by 4-aminobutyrate---pyruvate transaminase: DK63_1728.
- L-Glutamate <=> L-Glutamyl-tRNA(Glu). tRNA(Glu) + L-Glutamate + ATP <=> L-Glutamyl-tRNA(Glu) + Diphosphate + AMP (R05578, EC 6.1.1.17). Catalysed by glutamyl-tRNA synthetase: gltX (DK63_454), gltX (DK63_583).
- (S)-4-Amino-5-oxopentanoate <=> 5-Aminolevulinate. 5-Aminolevulinate <=> (S)-4-Amino-5-oxopentanoate (R02272, EC 5.4.3.8). Catalysed by glutamate-1-semialdehyde 2,1-aminomutase: DK63_2414, DK63_3023.
- 5-Aminolevulinate <=> Porphobilinogen. 2 5-Aminolevulinate <=> Porphobilinogen + 2 H2O (R00036, EC 4.2.1.24). Catalysed by porphobilinogen synthase: hemB (DK63_213).
- Porphobilinogen <=> Hydroxymethylbilane. 4 Porphobilinogen + H2O <=> Hydroxymethylbilane + 4 Ammonia (R00084, EC 2.5.1.61). Catalysed by hydroxymethylbilane synthase: hemC (DK63_1260).
- Hydroxymethylbilane <=> Uroporphyrinogen III. Hydroxymethylbilane <=> Uroporphyrinogen III + H2O (R03165, EC 4.2.1.75). Catalysed by uroporphyrinogen-III synthase: DK63_1259.
- Uroporphyrinogen III <=> Precorrin 2. 2 S-Adenosyl-L-methionine + Uroporphyrinogen III <=> 2 S-Adenosyl-L-homocysteine + Precorrin 2 (R03194, EC 2.1.1.107). Catalysed by uroporphyrin-III C-methyltransferase / precorrin-2 dehydrogenase / sirohydrochlorin ferrochelatase: cobA (DK63_1717); uroporphyrin-III C-methyltransferase: cobA (DK63_723).
- Precorrin 2 <=> Sirohydrochlorin. Precorrin 2 + NAD+ <=> Sirohydrochlorin + NADH + H+ (R03947, EC 1.3.1.76). Catalysed by uroporphyrin-III C-methyltransferase / precorrin-2 dehydrogenase / sirohydrochlorin ferrochelatase: cobA.
- Isocitrate <=> Glyoxylate. Isocitrate <=> Succinate + Glyoxylate (R00479, EC 4.1.3.1). Catalysed by isocitrate/methylisocitrate lyase: aceA (DK63_1014).
- 3-Phospho-D-glycerate <=> 3-Phosphonooxypyruvate. 3-Phospho-D-glycerate + NAD+ <=> 3-Phosphonooxypyruvate + NADH + H+ (R01513, EC 1.1.1.95). Catalysed by D-3-phosphoglycerate dehydrogenase / 2-oxoglutarate reductase: serA (DK63_1085), DK63_2435.
- Glycerone phosphate <=> Methylglyoxal. Glycerone phosphate <=> Methylglyoxal + Orthophosphate (R01016, EC 4.2.3.3). Catalysed by methylglyoxal synthase: mgsA (DK63_2989).
- D-Fructose 6-phosphate <=> D-Erythrose 4-phosphate. D-Fructose 6-phosphate + Orthophosphate <=> Acetyl phosphate + D-Erythrose 4-phosphate + H2O (R00761, EC 4.1.2.22). Catalysed by xylulose-5-phosphate/fructose-6-phosphate phosphoketolase: DK63_2367.
- D-Ribose 5-phosphate <=> 5-Phospho-alpha-D-ribose 1-diphosphate. ATP + D-Ribose 5-phosphate <=> AMP + 5-Phospho-alpha-D-ribose 1-diphosphate (R01049, EC 2.7.6.1). Catalysed by ribose-phosphate pyrophosphokinase: prs (DK63_939).
- D-Lysine <=> 6-Amino-2-oxohexanoate. D-Lysine + 2-Oxo acid <=> 6-Amino-2-oxohexanoate + D-Amino acid (R02851, EC 2.6.1.21). Catalysed by D-alanine transaminase: DK63_2876.
- L-Serine <=> O-Acetyl-L-serine. L-Serine + Acetyl-CoA <=> O-Acetyl-L-serine + CoA (R00586, EC 2.3.1.30). Catalysed by serine O-acetyltransferase: cysE (DK63_692).
- Hydrogen sulfide + O-Acetyl-L-serine <=> Acetate + L-Cysteine. O-Acetyl-L-serine + Hydrogen sulfide <=> L-Cysteine + Acetate (R00897, EC 2.5.1.47). Catalysed by cysteine synthase: cysK (DK63_1333), DK63_489.
- L-Serine <=> 5,10-Methylenetetrahydromethanopterin. L-Serine + 5,6,7,8-Tetrahydromethanopterin <=> 5,10-Methylenetetrahydromethanopterin + Glycine + H2O (R09099, EC 2.1.2.1). Catalysed by glycine hydroxymethyltransferase: DK63_218.
- 2-Phospho-D-glycerate <=> 3-Phospho-D-glycerate (R01518, EC 5.4.2.11). Catalysed by 2,3-bisphosphoglycerate-dependent phosphoglycerate mutase: gpm1 (DK63_2993).
- alpha-D-Glucose 6-phosphate <=> beta-D-Fructose 6-phosphate (R02740, EC 5.3.1.9). Catalysed by glucose-6-phosphate isomerase: DK63_1855.
- 3-Fumarylpyruvate <=> Fumarate + Pyruvate. 3-Fumarylpyruvate + H2O <=> Fumarate + Pyruvate (R01085, EC 3.7.1.20). Catalysed by fumarylpyruvate hydrolase: DK63_1606.
- 4-Hydroxybenzoate <=> Phenol. 4-Hydroxybenzoate <=> Phenol + CO2 (R01238, EC 4.1.1.61). Catalysed by flavin prenyltransferase: DK63_2300.
- 3,4-Dihydroxybenzoate <=> 3-Carboxy-cis,cis-muconate. 3,4-Dihydroxybenzoate + Oxygen <=> 3-Carboxy-cis,cis-muconate (R01631, EC 1.13.11.3). Catalysed by protocatechuate 3,4-dioxygenase, alpha subunit: pcaG (DK63_2612); protocatechuate 3,4-dioxygenase, beta subunit: pcaH (DK63_2611).
- 4-Hydroxybenzoate <=> 3,4-Dihydroxybenzoate. 4-Hydroxybenzoate + Oxygen + NADPH + H+ <=> 3,4-Dihydroxybenzoate + NADP+ + H2O (R01298, EC 1.14.13.2). Catalysed by p-hydroxybenzoate 3-monooxygenase: pobA (DK63_2607).
- 2,3-Dihydroxytoluene <=> 2-Hydroxy-6-keto-2,4-heptadienoate. 2,3-Dihydroxytoluene + Oxygen <=> 2-Hydroxy-6-keto-2,4-heptadienoate (R04089, EC 1.13.11.2). Catalysed by catechol 2,3-dioxygenase: DK63_296.
- S-(Hydroxymethyl)glutathione <=> S-Formylglutathione. S-(Hydroxymethyl)glutathione + NAD+ <=> S-Formylglutathione + NADH + H+ (R06983, EC 1.1.1.284). Catalysed by S-(hydroxymethyl)glutathione dehydrogenase / alcohol dehydrogenase: DK63_1669.
- S-Formylglutathione <=> Formate. S-Formylglutathione + H2O <=> Formate + Glutathione (R00527, EC 3.1.2.12). Catalysed by S-formylglutathione hydrolase: fghA (DK63_1666).
- 2-Dehydro-3-deoxy-D-gluconate <=> (4S)-4,6-Dihydroxy-2,5-dioxohexanoate. 2-Dehydro-3-deoxy-D-gluconate + NAD+ <=> (4S)-4,6-Dihydroxy-2,5-dioxohexanoate + NADH + H+ (R01542, EC 1.1.1.127). Catalysed by 2-dehydro-3-deoxy-D-gluconate 5-dehydrogenase: DK63_2925.
- L-Aspartate 4-semialdehyde <=> (2S,4S)-4-Hydroxy-2,3,4,5-tetrahydrodipicolinate. L-Aspartate 4-semialdehyde + Pyruvate <=> (2S,4S)-4-Hydroxy-2,3,4,5-tetrahydrodipicolinate + H2O (R10147, EC 4.3.3.7). Catalysed by 4-hydroxy-tetrahydrodipicolinate synthase: dapA (DK63_104), DK63_2386.
- 2-Oxohept-3-enedioate <=> 2,4-Dihydroxyhept-2-enedioate. 2-Oxohept-3-enedioate + H2O <=> 2,4-Dihydroxyhept-2-enedioate (R04132, EC 4.2.1.-). Catalysed by 2-oxo-hept-3-ene-1,7-dioate hydratase: hpaH (DK63_3107).
- 3-Hydroxypimeloyl-CoA <=> 3-Oxopimeloyl-CoA. 3-Hydroxypimeloyl-CoA + NAD+ <=> 3-Oxopimeloyl-CoA + NADH + H+ (R05305, EC 1.1.1.35). Catalysed by 3-hydroxyacyl-CoA dehydrogenase / enoyl-CoA hydratase / 3-hydroxybutyryl-CoA epimerase: DK63_2746.
- Xanthine <=> Urate. Xanthine + NAD+ + H2O <=> Urate + NADH + H+ (R02103, EC 1.17.1.4). Catalysed by xanthine dehydrogenase small subunit: xdhA (DK63_1915); xanthine dehydrogenase large subunit: xdhB (DK63_1916).
- 5-Hydroxyisourate <=> 5-Hydroxy-2-oxo-4-ureido-2,5-dihydro-1H-imidazole-5-carboxylate. 5-Hydroxyisourate + H2O <=> 5-Hydroxy-2-oxo-4-ureido-2,5-dihydro-1H-imidazole-5-carboxylate (R06601, EC 3.5.2.17). Catalysed by 5-hydroxyisourate hydrolase: uraH (DK63_2059).
- (S)-Allantoin <=> Allantoate. (S)-Allantoin + H2O <=> Allantoate (R02425, EC 3.5.2.5). Catalysed by allantoinase: uraD (DK63_1913).
- Urea <=> HCO3- + Ammonia. Urea + 2 H2O <=> HCO3- + 2 Ammonia (R13420, EC 3.5.1.5). Catalysed by urease subunit alpha: ureC (DK63_1838), ureC (DK63_780); urease subunit beta: ureB1 (DK63_1837), ureB (DK63_779); urease subunit gamma: ureA1 (DK63_1835), ureA (DK63_778).
- Ammonia <=> L-Glutamine. ATP + L-Glutamate + Ammonia <=> ADP + Orthophosphate + L-Glutamine (R00253, EC 6.3.1.2). Catalysed by glutamine synthetase: DK63_2692, DK63_2720, glnA (DK63_442).
- (S)-Ureidoglycine <=> (S)-Ureidoglycolate. (S)-Ureidoglycine + H2O <=> (S)-Ureidoglycolate + Ammonia (R05554, EC 3.5.3.26). Catalysed by (S)-ureidoglycine aminohydrolase: DK63_1912.
- Acrylic acid <=> Acrylamide. Acrylic acid + Ammonia <=> Acrylamide + H2O (R05551, EC 3.5.1.4). Catalysed by amidase: DK63_2121, DK63_3028.
- 3'-Phosphoadenylyl sulfate <=> Adenylyl sulfate. 3'-Phosphoadenylyl sulfate + H2O <=> Adenylyl sulfate + Orthophosphate (R00508, EC 3.1.3.7). Catalysed by 3'(2'), 5'-bisphosphate nucleotidase: cysQ (DK63_1731).
- O-Succinyl-L-homoserine + Hydrogen sulfide <=> L-Homocysteine + Succinate (R01288, EC 2.5.1.-). Catalysed by O-succinylhomoserine sulfhydrylase: metZ (DK63_1874).
- 3-Oxoadipate <=> 3-Oxoadipyl-CoA. Succinyl-CoA + 3-Oxoadipate <=> Succinate + 3-Oxoadipyl-CoA (R02990, EC 2.8.3.6). Catalysed by 3-oxoadipate CoA-transferase, alpha subunit: DK63_2604; 3-oxoadipate CoA-transferase, beta subunit: DK63_2602.
- Thiosulfate <=> Sulfite. Thiosulfate + Cyanide ion <=> Sulfite + Thiocyanate (R01931, EC 2.8.1.1). Catalysed by thiosulfate/3-mercaptopyruvate sulfurtransferase: DK63_491.
- D-Glucose 1-phosphate <=> UDP-glucose. UTP + D-Glucose 1-phosphate <=> Diphosphate + UDP-glucose (R00289, EC 2.7.7.9). Catalysed by UTP--glucose-1-phosphate uridylyltransferase: galU (DK63_2096).
- UDP-glucose <=> UDP-glucuronate. UDP-glucose + H2O + 2 NAD+ <=> UDP-glucuronate + 2 NADH + 2 H+ (R00286, EC 1.1.1.22). Catalysed by UDPglucose 6-dehydrogenase: DK63_2518.
- O-Phospho-L-serine <=> L-Serine. O-Phospho-L-serine + H2O <=> L-Serine + Orthophosphate (R00582, EC 3.1.3.3). Catalysed by phosphoserine phosphatase: serB (DK63_810).
- Ethanol <=> Acetaldehyde. Ethanol + NAD+ <=> Acetaldehyde + NADH + H+ (R00754, EC 1.1.1.1). Catalysed by alcohol dehydrogenase: DK63_2693, DK63_300; S-(hydroxymethyl)glutathione dehydrogenase / alcohol dehydrogenase: DK63_1669; alcohol dehydrogenase, propanol-preferring: DK63_1739, DK63_497.
- D-Fructose 1-phosphate <=> Glycerone phosphate. D-Fructose 1-phosphate <=> Glycerone phosphate + D-Glyceraldehyde (R02568, EC 4.1.2.13). Catalysed by fructose-bisphosphate aldolase, class II: fba.
- alpha-D-Glucose <=> beta-D-Glucose (R01602, EC 5.1.3.3). Catalysed by aldose 1-epimerase: galm (DK63_306).
- beta-D-Glucose <=> beta-D-Glucose 6-phosphate. ATP + beta-D-Glucose <=> ADP + beta-D-Glucose 6-phosphate (R01600, EC 2.7.1.2). Catalysed by glucokinase: glk (DK63_2990).
- alpha-D-Glucose <=> alpha-D-Glucose 6-phosphate. ATP + alpha-D-Glucose <=> ADP + alpha-D-Glucose 6-phosphate (R01786, EC 2.7.1.2). Catalysed by glucokinase: glk.
- D-Glucose 1-phosphate <=> alpha-D-Glucose 6-phosphate (R00959, EC 5.4.2.2). Catalysed by phosphoglucomutase: pgm (DK63_1602).
- Butanoyl-CoA <=> Crotonoyl-CoA. Butanoyl-CoA + FAD <=> FADH2 + Crotonoyl-CoA (R01175, EC 1.3.8.1). Catalysed by butyryl-CoA dehydrogenase: DK63_2428.
- myo-Inositol <=> 2,4,6/3,5-Pentahydroxycyclohexanone. myo-Inositol + NAD+ <=> 2,4,6/3,5-Pentahydroxycyclohexanone + NADH + H+ (R01183, EC 1.1.1.18). Catalysed by myo-inositol 2-dehydrogenase / D-chiro-inositol 1-dehydrogenase: idhA (DK63_2673).
- 2,4,6/3,5-Pentahydroxycyclohexanone <=> 3D-3,5/4-Trihydroxycyclohexane-1,2-dione. 2,4,6/3,5-Pentahydroxycyclohexanone <=> 3D-3,5/4-Trihydroxycyclohexane-1,2-dione + H2O (R02782, EC 4.2.1.44). Catalysed by inosose dehydratase: DK63_2677.
- 3D-3,5/4-Trihydroxycyclohexane-1,2-dione <=> 5-Deoxy-D-glucuronate. 3D-3,5/4-Trihydroxycyclohexane-1,2-dione + H2O <=> 5-Deoxy-D-glucuronate (R08603, EC 3.7.1.22). Catalysed by 3D-(3,5/4)-trihydroxycyclohexane-1,2-dione acylhydrolase (decyclizing): DK63_2676.
- 5-Deoxy-D-glucuronate <=> 2-Deoxy-5-keto-D-gluconic acid (R08503, EC 5.3.1.30). Catalysed by 5-deoxy-glucuronate isomerase: DK63_2678.
- 2-Deoxy-5-keto-D-gluconic acid <=> 2-Deoxy-5-keto-D-gluconic acid 6-phosphate. 2-Deoxy-5-keto-D-gluconic acid + ATP <=> 2-Deoxy-5-keto-D-gluconic acid 6-phosphate + ADP (R05661, EC 2.7.1.92). Catalysed by 5-dehydro-2-deoxygluconokinase: DK63_2675.
- D-Glucuronate <=> D-Fructuronate (R01482, EC 5.3.1.12). Catalysed by glucuronate isomerase: DK63_2764, uxaC.
- Pyridoxamine <=> Pyridoxal. Pyridoxamine + H2O + Oxygen <=> Pyridoxal + Ammonia + Hydrogen peroxide (R01710, EC 1.4.3.5). Catalysed by pyridoxamine 5'-phosphate oxidase: pdxH (DK63_1974).
- Pyridoxine <=> Pyridoxal. Pyridoxine + Oxygen <=> Pyridoxal + Hydrogen peroxide (R01711, EC 1.4.3.5). Catalysed by pyridoxamine 5'-phosphate oxidase: pdxH.
- L-Homoserine <=> O-Phospho-L-homoserine. ATP + L-Homoserine <=> ADP + O-Phospho-L-homoserine (R01771, EC 2.7.1.39). Catalysed by homoserine kinase type II: thrB (DK63_2029).
- O-Phospho-L-homoserine <=> L-Threonine. O-Phospho-L-homoserine + H2O <=> L-Threonine + Orthophosphate (R01466, EC 4.2.3.1). Catalysed by threonine synthase: thrC (DK63_2037).
- L-Threonine <=> Glycine. L-Threonine <=> Glycine + Acetaldehyde (R00751, EC 4.1.2.48). Catalysed by threonine aldolase: psald (DK63_3202).
- L-Homoserine <=> L-Aspartate 4-semialdehyde. L-Homoserine + NAD+ <=> L-Aspartate 4-semialdehyde + NADH + H+ (R01773, EC 1.1.1.3). Catalysed by homoserine dehydrogenase: DK63_701.
- L-Homoserine <=> L-Aspartate 4-semialdehyde. L-Homoserine + NADP+ <=> L-Aspartate 4-semialdehyde + NADPH + H+ (R01775, EC 1.1.1.3). Catalysed by homoserine dehydrogenase: DK63_701.
- L-Homoserine <=> O-Succinyl-L-homoserine. Succinyl-CoA + L-Homoserine <=> CoA + O-Succinyl-L-homoserine (R01777, EC 2.3.1.46). Catalysed by homoserine O-succinyltransferase/O-acetyltransferase: metA (DK63_2466).
- D-Mannonate <=> D-Fructuronate. D-Mannonate + NAD+ <=> D-Fructuronate + NADH + H+ (R02454, EC 1.1.1.57). Catalysed by fructuronate reductase: DK63_2763.
- N-Succinyl-LL-2,6-diaminoheptanedioate <=> LL-2,6-Diaminoheptanedioate. N-Succinyl-LL-2,6-diaminoheptanedioate + H2O <=> Succinate + LL-2,6-Diaminoheptanedioate (R02734, EC 3.5.1.18). Catalysed by succinyl-diaminopimelate desuccinylase: dapE (DK63_2974).
- LL-2,6-Diaminoheptanedioate <=> meso-2,6-Diaminoheptanedioate (R02735, EC 5.1.1.7). Catalysed by diaminopimelate epimerase: dapF (DK63_1301).
- meso-2,6-Diaminoheptanedioate <=> L-Lysine. meso-2,6-Diaminoheptanedioate <=> L-Lysine + CO2 (R00451, EC 4.1.1.20). Catalysed by diaminopimelate decarboxylase: lysA (DK63_1348).
- L-Fuculose 1-phosphate <=> (S)-Lactaldehyde + Glycerone phosphate. L-Fuculose 1-phosphate <=> Glycerone phosphate + (S)-Lactaldehyde (R02262, EC 4.1.2.17). Catalysed by L-fuculose-phosphate aldolase: DK63_3020.
- 2-Carboxy-2,5-dihydro-5-oxofuran-2-acetate <=> 3-Carboxy-cis,cis-muconate (R03307, EC 5.5.1.2). Catalysed by 3-carboxy-cis,cis-muconate cycloisomerase: pcaB (DK63_2613).
- 2-Carboxy-2,5-dihydro-5-oxofuran-2-acetate <=> 2-Oxo-2,3-dihydrofuran-5-acetate. 2-Carboxy-2,5-dihydro-5-oxofuran-2-acetate <=> 2-Oxo-2,3-dihydrofuran-5-acetate + CO2 (R03470, EC 4.1.1.44). Catalysed by 4-carboxymuconolactone decarboxylase: pcaC (DK63_2610).
- 3-Hydroxy-3-(4-methylpent-3-en-1-yl)glutaryl-CoA <=> 7-Methyl-3-oxo-6-octenoyl-CoA. 3-Hydroxy-3-(4-methylpent-3-en-1-yl)glutaryl-CoA <=> 7-Methyl-3-oxo-6-octenoyl-CoA + Acetate (R08090, EC 4.1.3.4). Catalysed by hydroxymethylglutaryl-CoA lyase: DK63_1562.
- (2E)-5-Methylhexa-2,4-dienoyl-CoA <=> 3-Hydroxy-5-methylhex-4-enoyl-CoA. (2E)-5-Methylhexa-2,4-dienoyl-CoA + H2O <=> 3-Hydroxy-5-methylhex-4-enoyl-CoA (R08093, EC 4.2.1.17). Catalysed by enoyl-CoA hydratase: DK63_1546, DK63_2235, DK63_3046; 3-hydroxyacyl-CoA dehydrogenase / enoyl-CoA hydratase / 3-hydroxybutyryl-CoA epimerase: DK63_2746.
- 3-Hydroxy-5-methylhex-4-enoyl-CoA <=> 5-Methyl-3-oxo-4-hexenoyl-CoA. 3-Hydroxy-5-methylhex-4-enoyl-CoA + NAD+ <=> 5-Methyl-3-oxo-4-hexenoyl-CoA + NADH + H+ (R08094, EC 1.1.1.35). Catalysed by 3-hydroxyacyl-CoA dehydrogenase / enoyl-CoA hydratase / 3-hydroxybutyryl-CoA epimerase: DK63_2746.
- O-Phospho-L-serine <=> 3-Phosphonooxypyruvate. O-Phospho-L-serine + 2-Oxoglutarate <=> 3-Phosphonooxypyruvate + L-Glutamate (R04173, EC 2.6.1.52). Catalysed by phosphoserine aminotransferase: DK63_1086.
- 2,3,4,5-Tetrahydrodipicolinate <=> (2S,4S)-4-Hydroxy-2,3,4,5-tetrahydrodipicolinate. 2,3,4,5-Tetrahydrodipicolinate + NAD+ + H2O <=> (2S,4S)-4-Hydroxy-2,3,4,5-tetrahydrodipicolinate + NADH + H+ (R04198, EC 1.17.1.8). Catalysed by 4-hydroxy-tetrahydrodipicolinate reductase: dapB (DK63_2992).
- 2,3,4,5-Tetrahydrodipicolinate <=> (2S,4S)-4-Hydroxy-2,3,4,5-tetrahydrodipicolinate. 2,3,4,5-Tetrahydrodipicolinate + NADP+ + H2O <=> (2S,4S)-4-Hydroxy-2,3,4,5-tetrahydrodipicolinate + NADPH + H+ (R04199, EC 1.17.1.8). Catalysed by 4-hydroxy-tetrahydrodipicolinate reductase: dapB.
- 2,3,4,5-Tetrahydrodipicolinate <=> N-Succinyl-2-L-amino-6-oxoheptanedioate. Succinyl-CoA + 2,3,4,5-Tetrahydrodipicolinate + H2O <=> CoA + N-Succinyl-2-L-amino-6-oxoheptanedioate (R04365, EC 2.3.1.117). Catalysed by 2,3,4,5-tetrahydropyridine-2,6-dicarboxylate N-succinyltransferase: dapD (DK63_2972).
- N-Succinyl-LL-2,6-diaminoheptanedioate <=> N-Succinyl-2-L-amino-6-oxoheptanedioate. N-Succinyl-LL-2,6-diaminoheptanedioate + 2-Oxoglutarate <=> N-Succinyl-2-L-amino-6-oxoheptanedioate + L-Glutamate (R04475, EC 2.6.1.17). Catalysed by acetylornithine/N-succinyldiaminopimelate aminotransferase: argD (DK63_1870).
- 3-Sulfocatechol <=> 2-Hydroxymuconate. 3-Sulfocatechol + Oxygen + H2O <=> 2-Hydroxymuconate + Sulfite (R07795, EC 1.13.11.2). Catalysed by catechol 2,3-dioxygenase: DK63_296.
- Chloroacetaldehyde <=> Chloroacetic acid. Chloroacetaldehyde + NAD+ + H2O <=> Chloroacetic acid + NADH + H+ (R05286, EC 1.2.1.3). Catalysed by aldehyde dehydrogenase (NAD+): aldA, DK63_2960, DK63_3000.
- Chloroacetic acid <=> Glycolate. Chloroacetic acid + H2O <=> Glycolate + Hydrochloric acid (R05287, EC 3.8.1.2). Catalysed by 2-haloacid dehalogenase: DK63_2044, dehII (DK63_34).
- trans-3-Chloro-2-propene-1-ol <=> trans-3-Chloroallyl aldehyde. trans-3-Chloro-2-propene-1-ol + NAD+ <=> trans-3-Chloroallyl aldehyde + NADH + H+ (R05233, EC 1.1.1.1). Catalysed by alcohol dehydrogenase: DK63_2693, DK63_300; S-(hydroxymethyl)glutathione dehydrogenase / alcohol dehydrogenase: DK63_1669; alcohol dehydrogenase, propanol-preferring: DK63_1739, DK63_497.
- trans-3-Chloroallyl aldehyde <=> trans-3-Chloroacrylic acid. trans-3-Chloroallyl aldehyde + H2O <=> trans-3-Chloroacrylic acid + 2 H+ (R05237, EC 1.2.1.3). Catalysed by aldehyde dehydrogenase (NAD+): aldA, DK63_2960, DK63_3000.
- cis-3-Chloro-2-propene-1-ol <=> cis-3-Chloroallyl aldehyde. cis-3-Chloro-2-propene-1-ol + NAD+ <=> cis-3-Chloroallyl aldehyde + NADH + H+ (R05234, EC 1.1.1.1). Catalysed by alcohol dehydrogenase: DK63_2693, DK63_300; S-(hydroxymethyl)glutathione dehydrogenase / alcohol dehydrogenase: DK63_1669; alcohol dehydrogenase, propanol-preferring: DK63_1739, DK63_497.
- cis-3-Chloroallyl aldehyde <=> cis-3-Chloroacrylic acid. cis-3-Chloroallyl aldehyde + H2O <=> cis-3-Chloroacrylic acid + 2 H+ (R05238, EC 1.2.1.3). Catalysed by aldehyde dehydrogenase (NAD+): aldA, DK63_2960, DK63_3000.
- 3-Vinylcatechol <=> 2-Hydroxy-6-oxoocta-2,4,7-trienoate. 3-Vinylcatechol + Oxygen <=> 2-Hydroxy-6-oxoocta-2,4,7-trienoate (R05404, EC 1.13.11.2). Catalysed by catechol 2,3-dioxygenase: DK63_296.
- Phenylpropanoate <=> cis-3-(Carboxy-ethyl)-3,5-cyclo-hexadiene-1,2-diol. Phenylpropanoate + Oxygen + NADH + H+ <=> cis-3-(Carboxy-ethyl)-3,5-cyclo-hexadiene-1,2-diol + NAD+ (R06782, EC 1.14.12.19). Catalysed by 3-phenylpropionate/trans-cinnamate dioxygenase ferredoxin reductase component: thcD.
- 4-Chlorocatechol <=> 5-Chloro-2-hydroxymuconic semialdehyde. 4-Chlorocatechol + Oxygen <=> 5-Chloro-2-hydroxymuconic semialdehyde (R05406, EC 1.13.11.2). Catalysed by catechol 2,3-dioxygenase: DK63_296.
- Lactoyl-CoA <=> (S)-Lactate. Lactoyl-CoA + Acetate <=> (S)-Lactate + Acetyl-CoA (R05508, EC 2.8.3.1). Catalysed by propionate CoA-transferase: DK63_1413.
- D-Mannonate <=> 2-Dehydro-3-deoxy-D-gluconate. D-Mannonate <=> 2-Dehydro-3-deoxy-D-gluconate + H2O (R05606, EC 4.2.1.8). Catalysed by mannonate dehydratase: uxuA (DK63_2767).
- 1-Hydroxymethylnaphthalene <=> 1-Naphthaldehyde. 1-Hydroxymethylnaphthalene + NAD+ <=> 1-Naphthaldehyde + NADH + H+ (R06917, EC 1.1.1.1). Catalysed by alcohol dehydrogenase: DK63_2693, DK63_300; S-(hydroxymethyl)glutathione dehydrogenase / alcohol dehydrogenase: DK63_1669; alcohol dehydrogenase, propanol-preferring: DK63_1739, DK63_497.
- (2-Naphthyl)methanol <=> 2-Naphthaldehyde. (2-Naphthyl)methanol + NAD+ <=> 2-Naphthaldehyde + NADH + H+ (R06927, EC 1.1.1.1). Catalysed by alcohol dehydrogenase: DK63_2693, DK63_300; S-(hydroxymethyl)glutathione dehydrogenase / alcohol dehydrogenase: DK63_1669; alcohol dehydrogenase, propanol-preferring: DK63_1739, DK63_497.
- 2-Phenylacetamide <=> Phenylacetic acid. 2-Phenylacetamide + H2O <=> Phenylacetic acid + Ammonia (R02540, EC 3.5.1.4). Catalysed by amidase: DK63_2121, DK63_3028.
- Benzamide <=> Benzoate. Benzamide + H2O <=> Benzoate + Ammonia (R05590, EC 3.5.1.4). Catalysed by amidase: DK63_2121, DK63_3028.
- Trinitrotoluene <=> 4-Hydroxylamino-2,6-dinitrotoluene. Trinitrotoluene + 2 NADPH + 2 H+ <=> 4-Hydroxylamino-2,6-dinitrotoluene + 2 NADP+ + H2O (R08014, EC 1.-.-.-). Catalysed by N-ethylmaleimide reductase: DK63_2844.
- Trinitrotoluene <=> 4-Hydroxylamino-2,6-dinitrotoluene. Trinitrotoluene + 2 NADH + 2 H+ <=> 4-Hydroxylamino-2,6-dinitrotoluene + 2 NAD+ + H2O (R08017, EC 1.-.-.-). Catalysed by N-ethylmaleimide reductase: DK63_2844.
- Trinitrotoluene <=> 2-Hydroxylamino-4,6-dinitrotoluene. Trinitrotoluene + 2 NADH + 2 H+ <=> 2-Hydroxylamino-4,6-dinitrotoluene + 2 NAD+ + H2O (R08042, EC 1.-.-.-). Catalysed by N-ethylmaleimide reductase: DK63_2844.
- 2-Dehydro-3-deoxy-L-fuconate <=> 2,4-Diketo-3-deoxy-L-fuconate. 2-Dehydro-3-deoxy-L-fuconate + NAD+ <=> 2,4-Diketo-3-deoxy-L-fuconate + NADH + H+ (R10690, EC 1.1.1.434). Catalysed by 2-dehydro-3-deoxy-L-fuconate 4-dehydrogenase: bdh2 (DK63_1779).
- 1D-chiro-Inositol <=> 1-Keto-D-chiro-inositol. 1D-chiro-Inositol + NAD+ <=> 1-Keto-D-chiro-inositol + NADH + H+ (R09951, EC 1.1.1.369). Catalysed by myo-inositol 2-dehydrogenase / D-chiro-inositol 1-dehydrogenase: idhA.

Other genes on the map
- DK63_762: rbsD / FucU transport family protein [K02431; EC 5.1.3.29]
- DK63_462: ferredoxin [K04755]

Modules complete in this genome
- Pentose phosphate pathway (Pentose phosphate cycle) (M00004)
- Pentose phosphate pathway, oxidative phase, glucose-6P => ribulose-5P (M00006)
- Pentose phosphate pathway, non-oxidative phase, fructose-6P => ribose-5P (M00007)
- Entner-Doudoroff pathway, glucose-6P => glyceraldehyde-3P + pyruvate (M00008)
- Assimilatory sulfate reduction, sulfate => H2S (M00176)
- Denitrification, nitrate => nitrogen (M00529)
- CAM (Crassulacean acid metabolism), light (M00169)
